Organism: Mus musculus
Category: Metabolite Pathway / Metabolic

## Description
A triglyceride (TG, triacylglycerol, TAG, or triacylglyceride) is an ester derived from glycerol and three fatty acids. Triglycerides are the main constituents of body fat in humans and other animals, as well as vegetable fat. They are also present in the blood to enable the bidirectional transference of adipose fat and blood glucose from the liver, and are a major component of human skin oils. (Wikipedia) De novo biosynthesis of triglycerides is also known as the phosphatidic acid pathway, and it is mainly associated with the liver and adipose tissue. All membrane-localized enzymes are coloured dark green in the image. First, dihydroxyacetone phosphate (or glycerone phosphate) from glycolysis is used by the cytosolic enzyme glycerol-3-phosphate dehydrogenase [NAD(+)] to synthesize sn-glycerol 3-phosphate. Second, the mitochondrial outer membrane enzyme glycerol-3-phosphate acyltransferase esterifies an acyl-group to the sn-1 position of sn-glycerol 3-phosphate to form 1-acyl-sn-glycerol 3-phosphate (lysophosphatidic acid or LPA). The next three steps are localized to the endoplasmic reticulum membrane. The enzyme 1-acyl-sn-glycerol-3-phosphate acyltransferase converts LPA into phosphatidic acid (1,2-diacyl-sn-glycerol 3-phosphate) by esterifying an acyl-group to the sn-2 position of the glycerol backbone. Next, magnesium-dependent phosphatidate phosphatase catalyzes the conversion of phosphatidic acid into diacylglycerol. Last, the enzyme diacylglycerol O-acyltransferase synthesizes triacylglycerol from diacylglycerol and a fatty acyl-CoA.

## Reactions among these elements
1. Dihydroxyacetone phosphate + NADH => Glycerol 3-phosphate + NAD; enzyme: Glycerol-3-phosphate dehydrogenase [NAD(+)], cytoplasmic (Gpd1)
2. Eicosanoyl-CoA + Glycerol 3-phosphate => Coenzyme A + LysoPA(20:0/0:0); enzyme: Glycerol-3-phosphate acyltransferase (Gpam)
3. LysoPA(20:0/0:0) + Nonadecanoyl-CoA => Coenzyme A + PA(20:0/19:0); enzyme: 1-Acyl-sn-glycerol-3-phosphate acyltransferase (Agpat2)
4. PA(20:0/19:0) + Water => DG(20:0/19:0/0:0) + Phosphate; enzyme: Phosphatidate phosphatase (Lpin1)
5. DG(20:0/19:0/0:0) + Isotetracosanoyl-CoA => TG(20:0/19:0/i-24:0) + Coenzyme A; enzyme: Diacylglycerol O-acyltransferase

## Proteins
Glycerol-3-phosphate dehydrogenase [NAD(+)], cytoplasmic (Gpd1, P13707); Glycerol-3-phosphate dehydrogenase [NAD(+)], cytoplasmic (Gpd1, Q5DTS5); Glycerol-3-phosphate acyltransferase; 1-acyl-sn-glycerol-3-phosphate acyltransferase

## Genes in the diagram
Gpam, Agpat1, Lpin1, Dgat1

## Metabolites
Coenzyme A; DG(20:0/19:0/0:0); Dihydroxyacetone phosphate; Eicosanoyl-CoA; Glycerol 3-phosphate; Hydrogen Ion; Isotetracosanoyl-CoA; LysoPA(20:0/0:0); NAD; NADH; Nonadecanoyl-CoA; PA(20:0/19:0); Phosphate; TG(20:0/19:0/i-24:0); Water

## References
PMID 3027100, PMID 3755721, PMID 3015943, PMID 1721057, PMID 16682971, PMID 16141072, PMID 9299423, PMID 14656967, PMID 15367102, PMID 11792863, PMID 11138012, PMID 9789033

Pathway: De Novo Triacylglycerol Biosynthesis TG(20:0/19:0/i-24:0) (SMP0140541)